A KEGG organism pathway
Organism: Xanthomonas citri subsp. citri UI6 (Prokaryotes > Bacteria > other Gammaproteobacteria > Xanthomonas)
Derived from the reference map by orthology, which does not show that the pathway is active here.

Reaction sequence 1:
1) L-Aspartate => 4-Phospho-L-aspartate. ATP + L-Aspartate <=> ADP + 4-Phospho-L-aspartate (R00480, EC 2.7.2.4). Catalysed by bifunctional aspartokinase / homoserine dehydrogenase 1: J158_01964; bifunctional diaminopimelate decarboxylase / aspartate kinase: J158_03075.
2) 4-Phospho-L-aspartate => L-Aspartate 4-semialdehyde. L-Aspartate 4-semialdehyde + Orthophosphate + NADP+ <=> 4-Phospho-L-aspartate + NADPH + H+ (R02291, EC 1.2.1.11). Catalysed by aspartate-semialdehyde dehydrogenase: J158_02892.
3) L-Aspartate 4-semialdehyde => (2S,4S)-4-Hydroxy-2,3,4,5-tetrahydrodipicolinate. L-Aspartate 4-semialdehyde + Pyruvate <=> (2S,4S)-4-Hydroxy-2,3,4,5-tetrahydrodipicolinate + H2O (R10147, EC 4.3.3.7). Catalysed by 4-hydroxy-tetrahydrodipicolinate synthase: J158_01902.
4) (2S,4S)-4-Hydroxy-2,3,4,5-tetrahydrodipicolinate => 2,3,4,5-Tetrahydrodipicolinate. 2,3,4,5-Tetrahydrodipicolinate + NAD+ + H2O <=> (2S,4S)-4-Hydroxy-2,3,4,5-tetrahydrodipicolinate + NADH + H+ (R04198, EC 1.17.1.8). Catalysed by 4-hydroxy-tetrahydrodipicolinate reductase: J158_02004. Alternatively: 2,3,4,5-Tetrahydrodipicolinate + NADP+ + H2O <=> (2S,4S)-4-Hydroxy-2,3,4,5-tetrahydrodipicolinate + NADPH + H+ (R04199, EC 1.17.1.8). Catalysed by 4-hydroxy-tetrahydrodipicolinate reductase: J158_02004.
5) 2,3,4,5-Tetrahydrodipicolinate => N-Succinyl-2-L-amino-6-oxoheptanedioate. Succinyl-CoA + 2,3,4,5-Tetrahydrodipicolinate + H2O <=> CoA + N-Succinyl-2-L-amino-6-oxoheptanedioate (R04365, EC 2.3.1.117). Catalysed by 2,3,4,5-tetrahydropyridine-2,6-dicarboxylate N-succinyltransferase: J158_01573.
6) N-Succinyl-2-L-amino-6-oxoheptanedioate <=> N-Succinyl-LL-2,6-diaminoheptanedioate. N-Succinyl-LL-2,6-diaminoheptanedioate + 2-Oxoglutarate <=> N-Succinyl-2-L-amino-6-oxoheptanedioate + L-Glutamate (R04475, EC 2.6.1.17). Catalysed by acetylornithine/N-succinyldiaminopimelate aminotransferase: J158_03591.
7) N-Succinyl-LL-2,6-diaminoheptanedioate => LL-2,6-Diaminoheptanedioate. N-Succinyl-LL-2,6-diaminoheptanedioate + H2O <=> Succinate + LL-2,6-Diaminoheptanedioate (R02734, EC 3.5.1.18). Catalysed by succinyl-diaminopimelate desuccinylase: J158_01575.
8) LL-2,6-Diaminoheptanedioate <=> meso-2,6-Diaminoheptanedioate (R02735, EC 5.1.1.7). Catalysed by diaminopimelate epimerase: J158_00752.
9) meso-2,6-Diaminoheptanedioate => L-Lysine. meso-2,6-Diaminoheptanedioate <=> L-Lysine + CO2 (R00451, EC 4.1.1.20). Catalysed by bifunctional diaminopimelate decarboxylase / aspartate kinase: J158_03075.

Further reactions:
  2-Oxoadipate <=> L-2-Aminoadipate. L-2-Aminoadipate + 2-Oxoglutarate <=> 2-Oxoadipate + L-Glutamate (R01939, EC 2.6.1.39). Catalysed by 2-aminoadipate transaminase: J158_02002.
  meso-2,6-Diaminoheptanedioate => UDP-N-acetylmuramoyl-L-alanyl-gamma-D-glutamyl-meso-2,6-diaminopimelate. ATP + UDP-N-acetylmuramoyl-L-alanyl-D-glutamate + meso-2,6-Diaminoheptanedioate <=> ADP + Orthophosphate + UDP-N-acetylmuramoyl-L-alanyl-gamma-D-glutamyl-meso-2,6-diaminopimelate (R02788, EC 6.3.2.13). Catalysed by UDP-N-acetylmuramoyl-L-alanyl-D-glutamate--2,6-diaminopimelate ligase: J158_00897.
  UDP-N-acetylmuramoyl-L-alanyl-gamma-D-glutamyl-meso-2,6-diaminopimelate => UDP-N-acetylmuramoyl-L-alanyl-D-glutamyl-6-carboxy-L-lysyl-D-alanyl-D-alanine. ATP + UDP-N-acetylmuramoyl-L-alanyl-gamma-D-glutamyl-meso-2,6-diaminopimelate + D-Alanyl-D-alanine <=> ADP + Orthophosphate + UDP-N-acetylmuramoyl-L-alanyl-D-glutamyl-6-carboxy-L-lysyl-D-alanyl-D-alanine (R04617, EC 6.3.2.10). Catalysed by UDP-N-acetylmuramoyl-tripeptide--D-alanyl-D-alanine ligase: J158_00898.
  L-Homoserine <=> L-Aspartate 4-semialdehyde. L-Homoserine + NAD+ <=> L-Aspartate 4-semialdehyde + NADH + H+ (R01773, EC 1.1.1.3). Catalysed by homoserine dehydrogenase: J158_03203; bifunctional aspartokinase / homoserine dehydrogenase 1: J158_01964.
  L-Homoserine <=> L-Aspartate 4-semialdehyde. L-Homoserine + NADP+ <=> L-Aspartate 4-semialdehyde + NADPH + H+ (R01775, EC 1.1.1.3). Catalysed by homoserine dehydrogenase: J158_03203; bifunctional aspartokinase / homoserine dehydrogenase 1: J158_01964.

Other genes on the map:
  J158_03342: Diaminopimelate decarboxylase [K28705; EC 4.1.1.-]

Name of this pathway: Lysine biosynthesis - Xanthomonas citri subsp. citri UI6
KEGG pathway xcj00300
Class: Metabolism > Amino acid metabolism

Modules complete in this genome:
  Lysine biosynthesis, succinyl-DAP pathway, aspartate => lysine (M00016)
